Valine, leucine and isoleucine degradation in Pantoea ananatis LMG 5342
Subsystem of Path2Models BMID000000140822, a genome-scale metabolic model of Pantoea ananatis LMG 5342. It holds 18 reactions and 16 genes.
The model assigns no subsystems; reactions are grouped by the KEGG pathway of their KEGG reaction, so a group may be only a fragment of its pathway. Arrows are two-way because the pipeline did not curate directions.

- H2O + 3-methylbut-2-enoyl-CoA <-> 3-hydroxyisovaleryl-CoA in the intracellular. 3-Hydroxyisopentyl-CoA hydro-lyase (EC 4.2.1.17), encoded by PANA5342_1361 or PANA5342_4226. KEGG R04137.
- H2O + 2-methylbut-2-enoyl-CoA <-> (2S,3S)-3-hydroxy-2-methylbutanoyl-CoA(4-) in the intracellular. (2S,3S)-3-Hydroxy-2-methylbutanoyl-CoA hydro-liase (EC 4.2.1.17), encoded by PANA5342_1361 or PANA5342_4226. KEGG R04204.
- H(+) + NADH(2-) + 2-methylacetoacetyl-CoA(4-) <-> (2S,3S)-3-hydroxy-2-methylbutanoyl-CoA(4-) + NAD(+) in the intracellular. (2S,3S)-3-hydroxy-2-methylbutanoyl-CoA:NAD+ oxidoreductase (EC 1.1.1.178, 1.1.1.35), encoded by PANA5342_1361 or PANA5342_4226. KEGG R04203.
- H(+) + NADH(2-) + Enzyme N6-(lipoyl)lysine <-> dihydrolipoylprotein + NAD(+) in the intracellular. enzyme N6-(dihydrolipoyl)lysine:NAD+ oxidoreductase (EC 1.8.1.4), encoded by PANA5342_3565 or PANA5342_3113 or PANA5342_3114 or PANA5342_3566 or PANA5342_3567. KEGG R07618.
- dihydrolipoylprotein + 2-methylbutanoyl-CoA <-> CoA + [Dihydrolipoyllysine-residue (2-methylpropanoyl)transferase] S-(2-methylbutanoyl)dihydrolipoyllysine in the intracellular. (S)-2-methylbutanoyl-CoA:enzyme N6-(dihydrolipoyl)lysine S-(2-methylbutanoyl)transferase (EC 2.3.1.168), encoded by PANA5342_3565. KEGG R03174.
- H(+) + [Dihydrolipoyllysine-residue (2-methylpropanoyl)transferase] S-(2-methylbutanoyl)dihydrolipoyllysine + Thiamine diphosphate <-> 2-Methyl-1-hydroxybutyl-TPP + Enzyme N6-(lipoyl)lysine in the intracellular. R07604 (EC 1.2.4.4), encoded by PANA5342_3565. KEGG R07604.
- 2 H(+) + (S)-3-methyl-2-oxovalerate + Thiamine diphosphate <-> CO(2) + 2-Methyl-1-hydroxybutyl-TPP in the intracellular. R07603 (EC 1.2.4.4), encoded by PANA5342_3565. KEGG R07603.
- CoA + NAD(+) + (S)-methylmalonate semialdehyde <-> NADH(2-) + CO(2) + propionyl-CoA(4-) in the intracellular. (S)-Methylmalonate semialdehyde:NAD+ oxidoreductase (CoA-propanoylating) (EC 1.2.1.27), encoded by PANA5342_0301. KEGG R00935.
- 3-hydroxy-2-isobutyrate + NAD(+) <-> H(+) + NADH(2-) + (S)-methylmalonate semialdehyde in the intracellular. 3-Hydroxy-2-methylpropanoate:NAD+ oxidoreductase (EC 1.1.1.31, 1.1.1.35), encoded by PANA5342_1361 or PANA5342_4226 or MetaCyc_GJWO_573_MONOMER. KEGG R05066.
- H2O + NAD(+) + (S)-methylmalonate semialdehyde <-> 2 H(+) + NADH(2-) + methylmalonate(2-) in the intracellular. (S)-Methylmalonate semialdehyde:NAD+ oxidoreductase (EC 1.2.1.3), encoded by PANA5342_2659 or PANA5342_3316. KEGG R03869.
- H(+) + NADH(2-) + NH4(+) + 4-methyl-2-oxopentanoate <-> L-leucine zwitterion + H2O + NAD(+) in the intracellular. L-leucine:NAD+ oxidoreductase (deaminating) (EC 1.4.1.9), encoded by PANA5342_0211. KEGG R01088.
- 4-methyl-2-oxopentanoate + L-glutamate <-> L-leucine zwitterion + 2-oxoglutarate in the intracellular. L-Leucine:2-oxoglutarate aminotransferase (EC 2.6.1.42, 2.6.1.6, 2.6.1.67), encoded by PANA5342_0211 or MetaCyc_GJWO_222_MONOMER. KEGG R01090.
- 3-methyl-2-oxobutanoate + L-glutamate <-> L-valine zwitterion + 2-oxoglutarate in the intracellular. L-Valine:2-oxoglutarate aminotransferase (EC 2.6.1.42, 2.6.1.6), encoded by PANA5342_0211 or PANA5342_0013 or PANA5342_1418 or MetaCyc_GJWO_222_MONOMER. KEGG R01214.
- 2-oxoglutarate + L-isoleucine zwitterion <-> (S)-3-methyl-2-oxovalerate + L-glutamate in the intracellular. L-Isoleucine:2-oxoglutarate aminotransferase (EC 2.6.1.42, 2.6.1.67), encoded by PANA5342_0211 or MetaCyc_GJWO_222_MONOMER. KEGG R02199.
- H2O + L-isoleucine zwitterion + dioxygen <-> NH4(+) + hydrogen peroxide + (S)-3-methyl-2-oxovalerate in the intracellular. L-Isoleucine:oxygen oxidoreductase (deaminating) (EC 1.4.3.2), encoded by PANA5342_0211. KEGG R02197.
- H(+) + NADH(2-) + NH4(+) + 3-methyl-2-oxobutanoate <-> L-valine zwitterion + H2O + NAD(+) in the intracellular. L-Valine:NAD+ oxidoreductase(deaminating) (EC 1.4.1.23, 1.4.1.9), encoded by PANA5342_0013 or PANA5342_0211 or PANA5342_1418. KEGG R01434.
- 2-oxoglutarate + (S)-3-aminoisobutyric acid zwitterion <-> L-glutamate + (S)-methylmalonate semialdehyde in the intracellular. L-3-amino-isobutanoate:2-oxoglutarate aminotransferase (EC 2.6.1.22), encoded by MetaCyc_GJWO_1445_MONOMER. KEGG R04188.
- H2O + methacrylyl-CoA <-> (S)-3-hydroxyisobutyryl-CoA in the intracellular. (S)-3-Hydroxyisobutyryl-CoA hydro-lyase (EC 4.2.1.17), encoded by PANA5342_1361 or PANA5342_4226. KEGG R04224.